Cardiolipin Biosynthesis CL(8:0/13:0/14:0/i-17:0) (SMP0227564)

Organism: Homo sapiens
Category: Metabolite Pathway / Metabolic

Description
Cardiolipin (CL) is an important component of the inner mitochondrial membrane where it constitutes about 20% of the total lipid composition. It is essential for the optimal function of numerous enzymes that are involved in mitochondrial energy metabolism (Wikipedia). Cardiolipin biosynthesis occurs mainly in the mitochondria, but there also exists an alternative synthesis route for CDP-diacylglycerol that takes place in the endoplasmic reticulum. This second route may supplement this pathway. All membrane-localized enzymes are coloured dark green in the image. First, dihydroxyacetone phosphate (or glycerone phosphate) from glycolysis is used by the cytosolic enzyme glycerol-3-phosphate dehydrogenase [NAD(+)] to synthesize sn-glycerol 3-phosphate. Second, the mitochondrial outer membrane enzyme glycerol-3-phosphate acyltransferase esterifies an acyl-group to the sn-1 position of sn-glycerol 3-phosphate to form 1-acyl-sn-glycerol 3-phosphate (lysophosphatidic acid or LPA). Third, the enzyme 1-acyl-sn-glycerol-3-phosphate acyltransferase converts LPA into phosphatidic acid (PA or 1,2-diacyl-sn-glycerol 3-phosphate) by esterifying an acyl-group to the sn-2 position of the glycerol backbone. PA is then transferred to the inner mitochondrial membrane to continue cardiolipin synthesis. Fourth, magnesium-dependent phosphatidate cytidylyltransferase catalyzes the conversion of PA into CDP-diacylglycerol. Fifth, CDP-diacylglycerol--glycerol-3-phosphate 3-phosphatidyltransferase synthesizes phosphatidylglycerophosphate (PGP). Sixth, phosphatidylglycerophosphatase and protein-tyrosine phosphatase dephosphorylates PGP to form phosphatidylglycerol (PG). Last, cardiolipin synthase catalyzes the synthesis of cardiolipin by transferring a phosphatidyl group from a second CDP-diacylglycerol to PG. It requires a divalent metal cation cofactor.

Reactions among these elements
1. Dihydroxyacetone phosphate + NADH => Glycerol 3-phosphate + NAD; enzyme: Glycerol-3-phosphate dehydrogenase [NAD(+)], cytoplasmic (GPD1)
2. Octanoyl-CoA + Glycerol 3-phosphate => Coenzyme A + LysoPA(8:0/0:0); enzyme: Glycerol-3-phosphate acyltransferase (GPAM)
3. LysoPA(8:0/0:0) + Tridecanoyl-CoA => Coenzyme A + PA(8:0/13:0); enzyme: 1-Acyl-sn-glycerol-3-phosphate acyltransferase epsilon

Proteins
Glycerol-3-phosphate dehydrogenase [NAD(+)], cytoplasmic (GPD1, P21695); 1-Acyl-sn-glycerol-3-phosphate acyltransferase epsilon (AGPAT5, Q9NUQ2); Phosphatidate cytidylyltransferase 2 (CDS2, O95674); CDP-diacylglycerol--glycerol-3-phosphate 3-phosphatidyltransferase, mitochondrial (PGS1, Q32NB8); Phosphatidylglycerophosphatase and protein-tyrosine phosphatase 1 (PTPMT1, Q8WUK0); Cardiolipin synthase (CRLS1, Q9UJA2); Glycerol-3-phosphate acyltransferase

Genes in the diagram
GPAM

Metabolites
Coenzyme A; Cytidine monophosphate; Cytidine triphosphate; Dihydroxyacetone phosphate; Glycerol 3-phosphate; Hydrogen Ion; LysoPA(8:0/0:0); NAD; NADH; Octanoyl-CoA; PA(8:0/13:0); PG(16:0/16:0); Phosphate; Pyrophosphate; Tridecanoyl-CoA; Water

References
PMID 16678169, PMID 21173190, PMID 22409430, PMID 16460752, PMID 24549054, PMID 7772607, PMID 14702039, PMID 17974005